Pathway: Carbapenem biosynthesis - Paraburkholderia sp. PGU19
KEGG pathway papg00332
Organism: Paraburkholderia sp. PGU19 (Prokaryotes > Bacteria > Betaproteobacteria > Burkholderiales)
Genes are placed on KEGG's reference pathway by orthology. The organism may not use every step.
Only part of this genome's gene assignments is listed here.
Class: Metabolism > Biosynthesis of other secondary metabolites

Carbapenems are broad-spectrum beta-lactam antibiotics, which are often considered as the antibiotics of last resort. A naturally occurring carbapenem, thienamycin, was first discovered in Streptomyces cattleya. This diagram shows how a simple carbapenem, carbapenem-3-carboxylate, is synthesized from malonyl-CoA and pyrroline-5-carboxylate. For structurally complex carbapenems, such as thienamycin, olivanic acid, epi-thienamycin and carbapenems of the OA-6129 group, uncertainty remains about the mechanism and timing for the inversion of the C-5 carbapenam bridgehead, the desaturation of the C-2/C-3 bond and the attachment of the C-2 and C-6 side chains.

## Reactions
  L-Glutamate => L-Glutamyl 5-phosphate. ATP + L-Glutamate <=> ADP + L-Glutamyl 5-phosphate (R00239, EC 2.7.2.11). Catalysed by glutamate 5-kinase: proB (PPGU19_030210).
  L-Glutamyl 5-phosphate => L-Glutamate 5-semialdehyde. L-Glutamate 5-semialdehyde + Orthophosphate + NADP+ <=> L-Glutamyl 5-phosphate + NADPH + H+ (R03313, EC 1.2.1.41). Catalysed by glutamate-5-semialdehyde dehydrogenase: proA (PPGU19_029570).
